A KEGG organism pathway
Organism: Pseudoalteromonas sp. R3 (Prokaryotes > Bacteria > other Gammaproteobacteria > Pseudoalteromonas)
Projected from a reference pathway through KEGG orthologs, so not all of it need apply to this organism.

Reaction sequence 1 (genes listed for only part of it)
1. Phosphatidate => CDP-diacylglycerol. Reaction R01799. No gene is listed for this step.
2. CDP-diacylglycerol => Phosphatidylserine. CDP-diacylglycerol + L-Serine <=> CMP + Phosphatidylserine (R01800, EC 2.7.8.8). Catalysed by CDP-diacylglycerol---serine O-phosphatidyltransferase: ELR70_12965.
3. Phosphatidylserine => Phosphatidylethanolamine. Phosphatidylserine <=> Phosphatidylethanolamine + CO2 (R02055, EC 4.1.1.65). Catalysed by phosphatidylserine decarboxylase: psd (ELR70_06090), ELR70_15705.

Further reactions
- Phosphatidylcholine => 1-Acyl-sn-glycero-3-phosphocholine. Phosphatidylcholine + H2O <=> 1-Acyl-sn-glycero-3-phosphocholine + Fatty acid (R01315, EC 3.1.1.4). Catalysed by phospholipase A1/A2: ELR70_23220.
- Phosphatidylcholine => 2-Acyl-sn-glycero-3-phosphocholine. Phosphatidylcholine + H2O <=> 2-Acyl-sn-glycero-3-phosphocholine + Fatty acid (R01316, EC 3.1.1.32). Catalysed by phospholipase A1/A2: ELR70_23220.
- sn-Glycero-3-phosphocholine => sn-Glycerol 3-phosphate + Choline. sn-Glycero-3-phosphocholine + H2O <=> Choline + sn-Glycerol 3-phosphate (R01030, EC 3.1.4.46). Catalysed by glycerophosphoryl diester phosphodiesterase: ELR70_18155, ELR70_22920.
- sn-Glycerol 3-phosphate <=> Glycerone phosphate. sn-Glycerol 3-phosphate + NAD+ <=> Glycerone phosphate + NADH + H+ (R00842, EC 1.1.1.94). Catalysed by glycerol-3-phosphate dehydrogenase (NAD(P)+): ELR70_21825.
- 1-Acyl-sn-glycerol 3-phosphate => Phosphatidate. Phosphatidate + CoA <=> 1-Acyl-sn-glycerol 3-phosphate + Acyl-CoA (R02241, EC 2.3.1.51). Catalysed by 1-acyl-sn-glycerol-3-phosphate acyltransferase: ELR70_07680.
- sn-Glycerol 3-phosphate <=> Glycerone phosphate. sn-Glycerol 3-phosphate + NADP+ <=> Glycerone phosphate + NADPH + H+ (R00844, EC 1.1.1.94). Catalysed by glycerol-3-phosphate dehydrogenase (NAD(P)+): ELR70_21825.
- sn-Glycerol 3-phosphate => 1-Acyl-sn-glycerol 3-phosphate. sn-Glycerol 3-phosphate + Acyl-CoA <=> 1-Acyl-sn-glycerol 3-phosphate + CoA (R00851, EC 2.3.1.15). Catalysed by glycerol-3-phosphate O-acyltransferase: plsB (ELR70_05700).
- Phosphatidylserine => 2-Acyl-sn-glycero-3-phosphoserine. Phosphatidylserine + H2O <=> 2-Acyl-sn-glycero-3-phosphoserine + Fatty acid (R04034, EC 3.1.1.32). Catalysed by phospholipase A1/A2: ELR70_23220.
- Phosphatidylethanolamine => 1-Acyl-sn-glycero-3-phosphoethanolamine. Phosphatidylethanolamine + H2O <=> 1-Acyl-sn-glycero-3-phosphoethanolamine + Fatty acid (R02053, EC 3.1.1.4). Catalysed by phospholipase A1/A2: ELR70_23220.
- sn-Glycero-3-phosphoethanolamine => Ethanolamine + sn-Glycerol 3-phosphate. sn-Glycero-3-phosphoethanolamine + H2O <=> Ethanolamine + sn-Glycerol 3-phosphate (R01470, EC 3.1.4.46). Catalysed by glycerophosphoryl diester phosphodiesterase: ELR70_18155, ELR70_22920.
- Phosphatidylethanolamine => 2-Acyl-sn-glycero-3-phosphoethanolamine. Phosphatidylethanolamine + H2O <=> 2-Acyl-sn-glycero-3-phosphoethanolamine + Fatty acid (R02054, EC 3.1.1.32). Catalysed by phospholipase A1/A2: ELR70_23220.
- CDP-diacylglycerol => Phosphatidylglycerophosphate. CDP-diacylglycerol + sn-Glycerol 3-phosphate <=> CMP + Phosphatidylglycerophosphate (R01801, EC 2.7.8.5). Catalysed by CDP-diacylglycerol---glycerol-3-phosphate 3-phosphatidyltransferase: pgsA (ELR70_17275).

Other genes on the map
- ELR70_22315: alpha/beta hydrolase [K01048; EC 3.1.1.5]

The pathway described above: Glycerophospholipid metabolism - Pseudoalteromonas sp. R3
KEGG pathway psrr00564
Class: Metabolism > Lipid metabolism
